MetaCyc:pseudouridine degradation in an organism or community that the file does not name
Subsystem of Model Exported from COBRA Toolbox (emilpaulitz/PCM), a genome-scale metabolic model of an organism or community that the file does not name. It holds 3 reactions.

reaction | equation | compartment | EC | gene rule | PMID
R01055: uracil hydro-lyase (adding D-ribose 5-phosphate;pseudouridine-5'-phosphate-forming) | 2 H+, proton + D-Ribose 5-phosphate + Uracil + 0.447296 prot_standard => H2O, water + Pseudouridine 5'-phosphate | chloroplast | 4.2.1.70 | - | -
R01055_REV: uracil hydro-lyase (adding D-ribose 5-phosphate;pseudouridine-5'-phosphate-forming) (reversible) | H2O, water + Pseudouridine 5'-phosphate + 0.447296 prot_standard => 2 H+, proton + D-Ribose 5-phosphate + Uracil | chloroplast | 4.2.1.70 | - | -
R03315: ATP:pseudouridine 5'-phosphotransferase | Adenosine 5-triphosphate + H+, proton + Pseudouridine + 0.447296 prot_standard => Adenosine 5-diphosphate + Pseudouridine 5'-phosphate | chloroplast | 2.7.1.83 | - | -